One subsystem of Th2_SpecificModel_matlab (HelikarLab/COMO), a genome-scale metabolic model of Homo sapiens: 21 reactions and 29 genes.

1. Fucose-1-phosphate guanylyltransferase, EC 2.7.7.30
   L-Fucose 1-Phosphate + Guanosine-5'-Triphosphate + Proton ⇌ Guanosine-5'-Diphosphate-L-Fucose + Diphosphate  (cytoplasm)
   Genes: FPGT or TNNI3K

2. D Fructose 1 phosphate D glyceraldehyde 3 phosphate lyase, EC 4.1.2.13
   D-Fructose 1-Phosphate ⇌ Dihydroxyacetone Phosphate + D-Glyceraldehyde  (cytoplasm)
   Genes: ALDOA or ALDOB or ALDOC

3. Triokinase, EC 2.7.1.28
   Adenosine Triphosphate + D-Glyceraldehyde → Adenosine Diphosphate + Glyceraldehyde 3-Phosphate + Proton  (cytoplasm)

4. Hexokinase (D-mannose:ATP), EC 2.7.1.7
   Adenosine Triphosphate + D-Mannose → Adenosine Diphosphate + Proton + D-Mannose 6-Phosphate  (cytoplasm)
   Genes: HK1 or GCK or HK2 or HK3 or HKDC1
   Evidence: PMID 4557975
   Note: D-Glucose, D-mannose, D-fructose, sorbitol and D-glucosamine can act as acceptors; ITP and dATP can act as donors. The liver isoenzyme has sometimes been called glucokinase. also active in ecoli PMID: 4557975

5. Mannose-6-phosphate isomerase, EC 5.3.1.8
   D-Mannose 6-Phosphate ⇌ D-Fructose 6-Phosphate  (cytoplasm)
   Genes: MPI

6. 6 phosphofructo 2 kinase, EC 2.7.1.105
   Adenosine Triphosphate + D-Fructose 6-Phosphate → Adenosine Diphosphate + Beta-D-Fructofuranose 2,6-Bisphosphate + Proton  (cytoplasm)
   Genes: PFKFB4 or PFKFB1 or PFKFB3 or PFKFB2

7. Fructose 2 6 bisphosphate 2 phosphatase, EC 3.1.3.46
   Beta-D-Fructofuranose 2,6-Bisphosphate + Water → D-Fructose 6-Phosphate + Orthophosphate  (cytoplasm)
   Genes: FBP1 or PFKFB4 or PFKFB1 or PFKFB3 or PFKFB2 or FBP2

8. UTP:D-fructose-6-phosphate 1-phosphotransferase EC:2.7.1.11
   D-Fructose 6-Phosphate + Uridine-5'-TrIphosphate → D-Fructose 1,6-Bisphosphate + Proton + Uridine Diphosphate  (cytoplasm)
   Genes: PFKL

9. Phosphomannomutase, EC 5.4.2.8
   D-Mannose 1-Phosphate ⇌ D-Mannose 6-Phosphate  (cytoplasm)
   Genes: PMM1 or PGM2 or PMM2

10. Mannose-1-phosphate guanylyltransferase (GDP), EC 2.7.7.22
   Guanosine-5'-Diphosphate + Proton + D-Mannose 1-Phosphate → Guanosine-Diphosphate-Alpha-D-Mannose + Orthophosphate  (cytoplasm)
   Genes: GMPPA or GMPPB

11. GDP-D-mannose dehydratase, EC 4.2.1.47
   Guanosine-Diphosphate-Alpha-D-Mannose → Guanosine-5'-Diphosphate-4-Dehydro-6-Deoxy-Alpha-D-Mannose + Water  (cytoplasm)
   Genes: GMDS

12. GDP-L-fucose synthase, EC 1.1.1.271
   Guanosine-5'-Diphosphate-4-Dehydro-6-Deoxy-Alpha-D-Mannose + Proton + Nicotinamide Adenine Dinucleotide Phosphate - Reduced → Guanosine-5'-Diphosphate-L-Fucose + Nicotinamide Adenine Dinucleotide Phosphate  (cytoplasm)
   Genes: GFUS
   Note: Both human and Escherichia coli enzymes can use NADH in place of  NADPH to a slight extent. IT

13. r0208, EC 2.7.7.13
   Guanosine-5'-Triphosphate + Proton + D-Mannose 1-Phosphate → Guanosine-Diphosphate-Alpha-D-Mannose + Diphosphate  (cytoplasm)
   Genes: GMPPA or GMPPB

14. Glycolysis / Glyconeogenesis EC:2.7.1.1
   Iinosine-5'-Triphosphate + D-Mannose → Proton + Inosine-5'-Diphosphate + D-Mannose 6-Phosphate  (cytoplasm)
   Genes: HK1 or HK2 or HK3

15. Glycolysis / Glyconeogenesis EC:2.7.1.1
   Deoxyadenosine Triphosphate + D-Mannose → Deoxyadenosine Diphosphate + Proton + D-Mannose 6-Phosphate  (cytoplasm)
   Genes: HK1 or HK2 or HK3

16. Hexokinase (D-fructose:ATP), EC 2.7.1.1
   Adenosine Triphosphate + D-Fructose → Adenosine Diphosphate + D-Fructose 6-Phosphate + Proton  (cytoplasm)
   Genes: GCK or HK1 or HK3 or HK2 or HKDC1
   Note: D-Glucose, D-mannose, D-fructose, sorbitol and D-glucosamine can act as acceptors; ITP and dATP can act as donors. The liver isoenzyme has sometimes been called glucokinase. Same as 2.7.1.4

17. Glycolysis / Glyconeogenesis EC:2.7.1.1
   D-Fructose + Iinosine-5'-Triphosphate → D-Fructose 6-Phosphate + Proton + Inosine-5'-Diphosphate  (cytoplasm)
   Genes: HK1 or HK2 or HK3

18. Glycolysis / Glyconeogenesis EC:2.7.1.1
   Deoxyadenosine Triphosphate + D-Fructose → Deoxyadenosine Diphosphate + D-Fructose 6-Phosphate + Proton  (cytoplasm)
   Genes: HK1 or HK2 or HK3

19. Aldehyde Reductase, EC 1.1.1.21
   Nicotinamide Adenine Dinucleotide + D-Sorbitol ⇌ D-Glucose + Proton + Nicotinamide Adenine Dinucleotide - Reduced  (cytoplasm)
   Note: IT - fixed proton

20. D sorbitol reductase, EC 1.1.1.21
   D-Glucose + Proton + Nicotinamide Adenine Dinucleotide Phosphate - Reduced → Nicotinamide Adenine Dinucleotide Phosphate + D-Sorbitol  (cytoplasm)
   Genes: AKR7A2 or AKR1A1 or AKR1B1

21. D sorbitol dehydrogenase  D fructose producing, EC 1.1.1.14
   Nicotinamide Adenine Dinucleotide + D-Sorbitol → D-Fructose + Proton + Nicotinamide Adenine Dinucleotide - Reduced  (cytoplasm)
   Genes: SORD

Genes: FPGT, TNNI3K, ALDOA, ALDOB, ALDOC, FBP1, PFKFB4, PFKFB1, PFKFB3, PFKFB2, FBP2, GFUS, GMDS, HK1, GCK, HK2, HK3, HKDC1, GMPPA, GMPPB, MPI, PMM1, PGM2, PMM2, PFKL, SORD, AKR7A2, AKR1A1, AKR1B1

Subsystem: Fructose and mannose metabolism